Ubiquinone and other terpenoid-quinone biosynthesis - Rhodococcus sp. DK176
KEGG pathway rhde00130
Organism: Rhodococcus sp. DK176
Projected from a reference pathway through KEGG orthologs, so not all of it need apply to this organism.
Only part of this genome's gene assignments is listed here.
Class: Metabolism > Metabolism of cofactors and vitamins

Ubiquinone (UQ), also called coenzyme Q, and plastoquinone (PQ) are electron carriers in oxidative phosphorylation and photosynthesis, respectively. The quinoid nucleus of ubiquinone is derived from the shikimate pathway; 4-hydroxybenzoate is directly formed from chorismate in bacteria, while it can be formed from either chorismate or tyrosine in yeast. The following biosynthesis of terpenoid moiety involves reactions of prenylation, decarboxylation, and three hydroxylations alternating with three methylations. The order of these reactions are somewhat different between bacteria and yeast. Phylloquinone (vitamin K1), menaquinone (vitamin K2), and tocopherol (vitamin E) are fat-soluble vitamins. Phylloquinone is a compound present in all photosynthetic plants serving as a cofactor for photosystem I-mediated electron transport. Menaquinone is an obligatory component of the electron-transfer pathway in bacteria.

Reactions:
2-Succinylbenzoate => 2-Succinylbenzoyl-CoA. ATP + 2-Succinylbenzoate + CoA <=> AMP + Diphosphate + 2-Succinylbenzoyl-CoA (R04030, EC 6.2.1.26). Catalysed by o-succinylbenzoate---CoA ligase: menE (PSR88_10140).
2-Polyprenyl-6-hydroxyphenol => 2-Polyprenyl-6-methoxyphenol. 2-Polyprenyl-6-hydroxyphenol + S-Adenosyl-L-methionine <=> 2-Polyprenyl-6-methoxyphenol + S-Adenosyl-L-homocysteine (R08769, EC 2.1.1.222). Catalysed by 2-polyprenyl-6-hydroxyphenyl methylase / 3-demethylubiquinone-9 3-methyltransferase: ubiG (PSR88_25905).
3-Demethylubiquinol => Ubiquinol. S-Adenosyl-L-methionine + 3-Demethylubiquinol <=> S-Adenosyl-L-homocysteine + Ubiquinol (R12657, EC 2.1.1.64). Catalysed by 2-polyprenyl-6-hydroxyphenyl methylase / 3-demethylubiquinone-9 3-methyltransferase: ubiG.
